Phosphonate and phosphinate metabolism in Brucella abortus A13334
Subsystem of Path2Models BMID000000141673, a genome-scale metabolic model of Brucella abortus A13334. It holds 4 reactions and 5 genes.
The model assigns no subsystems; reactions are grouped by the KEGG pathway of their KEGG reaction, so a group may be only a fragment of its pathway. Arrows are two-way because the pipeline did not curate directions.

- H2O + hydrogen phosphonatoacetate(2-) <-> H(+) + acetate + phosphate in the intracellular. Phosphonoacetate phosphonohydrolase (EC 3.11.1.2), encoded by BAA13334_I01631. KEGG R00318.
- H(+) + CoA + N-acetyl demethylphosphinothricin <-> acetyl-CoA(4-) + demethyl-phosphinothricin in the intracellular. acetyl-CoA:demethylphosphinothricin N-acetyltransferase (EC 2.3.1.-), encoded by BAA13334_I00333 or BAA13334_I01347. KEGG R08871.
- 2 H(+) + diphosphate(3-) + alpha-D-ribose 1-methylphosphonate 5-phosphate <-> alpha-D-ribose 1-methylphosphonate 5-triphosphate + H2O in the intracellular. RXN0-6733.c (EC 3.6.1.63), encoded by BAA13334_I02592. KEGG R10186.
- kegg_C20440 + H2O <-> alpha-D-ribose 1,5-bisphosphate in the intracellular. alpha-D-Ribose-1,2-cyclic-phosphate-5-phosphate + H2O <=> D-Ribose 1,5-bisphosphate (EC 3.1.4.55), encoded by BAA13334_I02385. KEGG R10205.

Genes: BAA13334_I01631, BAA13334_I00333, BAA13334_I01347, BAA13334_I02592, BAA13334_I02385